One subsystem of CC4414_CarveMe_Model (pramotec/GSMN_chlamy), a genome-scale metabolic model of an organism or community that the file does not name: 12 reactions and 16 genes.
The model file names no subsystems; reactions are grouped by the subsystem or pathway that their identifiers have in BiGG, VMH, KEGG or MetaCyc, so a group may be only a fragment of its pathway.

reaction | equation | compartment | EC | gene rule | PMID
Alkaline phosphatase  Dihydroneopterin | 2-Amino-4-hydroxy-6-(erythro-1,2,3-trihydroxypropyl)dihydropteridine triphosphate + 3 H2O => Dihydroneopterin + 2 H+ + 3 Phosphate | cytosol | 3.1.3.1 | g6675_t1 | -
Formimidoyltransferase cyclodeaminase reversible | 5-Formiminotetrahydrofolate + 2 H+ => 5,10-Methenyltetrahydrofolate + Ammonium | cytosol | 4.3.1.4 | g989_t1 | -
Methenyltetrahydrofolate cyclohydrolase | H2O + 5,10-Methenyltetrahydrofolate <=> 10-Formyltetrahydrofolate + H+ | cytosol | 1.5.1.15, 3.5.4.9 | g13238_t1 or g17154_t1 or g17615_t1 or g2574_t1 or g4563_t1 | -
Formyltetrahydrofolate deformylase | 10-Formyltetrahydrofolate + H2O => Formate + H+ + 5,6,7,8-Tetrahydrofolate | cytosol | 3.5.1.10 | g5002_t1 | -
Formate-tetrahydrofolate ligase | ATP + Formate + 5,6,7,8-Tetrahydrofolate => 10-Formyltetrahydrofolate + ADP + Phosphate | cytosol | 6.3.4.3 | g16894_t1 or g17154_t1 or g2574_t1 or g4563_t1 | -
Glycine Cleavage System | Glycine + Nicotinamide adenine dinucleotide + 5,6,7,8-Tetrahydrofolate => CO2 + 5,10-Methylenetetrahydrofolate + Nicotinamide adenine dinucleotide - reduced + Ammonium | cytosol | 1.4.4.2, 1.8.1.4, 2.1.2.10 | g4369_t1 or g5458_t1 or (g4369_t1 and g5458_t1) | -
Methylenetetrahydrofolate dehydrogenase (NADP) | 5,10-Methylenetetrahydrofolate + Nicotinamide adenine dinucleotide phosphate <=> 5,10-Methenyltetrahydrofolate + Nicotinamide adenine dinucleotide phosphate - reduced | cytosol | 1.5.1.5 | g13238_t1 or g17154_t1 or g17615_t1 or g2574_t1 or g4563_t1 | -
Methylenetetrahydrofolate dehydrogenase  NAD | 5,10-Methylenetetrahydrofolate + Nicotinamide adenine dinucleotide => 5,10-Methenyltetrahydrofolate + Nicotinamide adenine dinucleotide - reduced | cytosol | 1.5.1.15 | g4563_t1 | -
5 10 methylenetetrahydrofolatereductase  NADPH | 2 H+ + 5,10-Methylenetetrahydrofolate + Nicotinamide adenine dinucleotide phosphate - reduced => 5-Methyltetrahydrofolate + Nicotinamide adenine dinucleotide phosphate | cytosol | 1.5.1.20 | g13159_t1 or g13572_t1 | -
Glycolaldehyde dehydrogenase | Glycolaldehyde + H2O + Nicotinamide adenine dinucleotide => Glycolate + 2 H+ + Nicotinamide adenine dinucleotide - reduced | cytosol | 1.2.1.21 | g3712_t1 or g4452_t1 | -
2-amino-4-hydroxy-6-hydroxymethyldihydropteridine diphosphokinase | 2 Amino 4 hydroxy 6 hydroxymethyl 7 8 dihydropteridine + ATP => 2 Amino 4 hydroxy 6 hydroxymethyl 7 8 dihydropteridine diphosphate + AMP + H+ | cytosol | - | - | -
Dihydropteroate synthase | 2 Amino 4 hydroxy 6 hydroxymethyl 7 8 dihydropteridine diphosphate + 4-Aminobenzoate => Dihydropteroate + Diphosphate | cytosol | 2.5.1.15 | g10150_t1 | -

Genes: g6675_t1, g10150_t1, g989_t1, g5002_t1, g16894_t1, g17154_t1, g2574_t1, g4563_t1, g3712_t1, g4452_t1, g4369_t1, g5458_t1, g13238_t1, g17615_t1, g13159_t1, g13572_t1

Subsystem: Folate Metabolism